One subsystem of Gut microbiome atlas model msp_0584, a genome-scale metabolic model of Eggerthella sp. CAG:298 (metagenomic species pangenome msp_0584): 14 reactions.
The model file names no subsystems; reactions are grouped by the subsystem or pathway that their identifiers have in BiGG, VMH, KEGG or MetaCyc, so a group may be only a fragment of its pathway.

1. 5-Aminolevulinate hydro-lyase(adding 5-aminolevulinate and, EC 4.2.1.24
   2 5-Aminolevulinate => 2 H2O + H+ + Porphobilinogen  (cytosol)

2. Porphobilinogen ammonia-lyase (polymerizing), EC 2.5.1.61, 4.3.1.8
   H2O + 4 Porphobilinogen => 4 NH3 + Hydroxymethylbilane  (cytosol)

3. Hydroxymethylbilane hydro-lyase(cyclizing), EC 4.2.1.75
   Hydroxymethylbilane <=> H2O + UroporphyrinogenIII  (cytosol)

4. Protoporphyrin ferro-lyase, EC 4.99.1.1
   Protoporphyrin + Fe2+ => Heme + 2 H+  (cytosol)

5. (S)-4-Amino-5-oxopentanoate 4,5-aminomutase, EC 5.4.3.8
   5-Aminolevulinate <=> L-Glutamate1-semialdehyde  (cytosol)

6. L-glutamate-semialdehyde: NADP+, EC 1.2.1.70
   NADPH + H+ + L-Glutamyl-tRNA-Glu <=> NADP + L-Glutamate1-semialdehyde + tRNA-Glu  (cytosol)

7. L-Glutamate:tRNA(Glu) ligase (AMP-forming), EC 6.1.1.17, 6.1.1.24
   ATP + L-Glutamate + H+ + tRNA-Glu => PPi + AMP + L-Glutamyl-tRNA-Glu  (cytosol)

8. Nicotinate-nucleotide:dimethylbenzimidazole, EC 2.4.2.21
   Nicotinate ribonucleotide + Dimethylbenzimidazole <=> H+ + Niacin + alpha-Ribazole 5'-phosphate  (cytosol)

9. alpha-ribazole 5-phosphate phosphatase, EC 3.1.3.73
   H2O + alpha-Ribazole 5'-phosphate => Phosphate + H+ + alpha-Ribazole  (cytosol)

10. L-threonine-O-3-phosphate carboxy-lyase, EC 4.1.1.81
   H+ + L-Threonine phosphate => CO2 + (R)-1-Aminopropan-2-yl phosphate  (cytosol)

11. cobaltochelatase, EC 6.6.1.2
   H2O + ATP + Co2+ + Hydrogenobyrinate diamide <=> ADP + Phosphate + 2 H+ + Cob(II)yrinate diamide  (cytosol)

12. S-Adenosyl-L-methionine:1-precorrin-6Y C5,15-methyltransferase, EC 2.1.1.132
   2 S-Adenosyl-L-methionine + Precorrin 6B <=> CO2 + 2 S-Adenosyl-homocysteine + 2 H+ + Precorrin 8  (cytosol)

13. rxn07588, EC 2.1.1.-, 2.1.1.132
   S-Adenosyl-homocysteine + H+ + Cobalt-precorrin 7 => S-Adenosyl-L-methionine + Cobalt-precorrin 6B  (cytosol)

14. coproporphyrinogen-III:S-adenosyl-L-methionine, EC 1.3.99.22
   2 S-Adenosyl-L-methionine + CoproporphyrinogenIII <=> 2 CO2 + 2 L-Methionine + ProtoporphyrinogenIX + 2 5'-Deoxyadenosine  (cytosol)

Subsystem: Porphyrin and chlorophyll metabolism